Propanoate metabolism in Escherichia coli FDA504
Subsystem of AGORA2 Escherichia coli FDA504, a genome-scale metabolic model of Escherichia coli FDA504, version 2.01. It holds 18 reactions and 32 genes.

1. 2-Hydroxybutyrate:NAD+ Oxidoreductase (2HBO), EC 1.1.1.27
   2-Hydroxybutyrate + NAD+ <=> 2-Oxobutanoate + H+ + NADH  (cytosol)
   Genes: BC21_RS03395

2. 2-Oxobutanoate formate lyase (OBTFL), EC 2.3.1.54
   2-Oxobutanoate + CoA => Formate + Propanoyl-CoA  (cytosol)
   Genes: (BC21_RS01550 or BC21_RS05745) or BC21_RS05745

3. 2-Methylcitrate Synthase (MCITS), EC 2.3.3.5
   H2O + Oxaloacetate + Propanoyl-CoA => 2-methylcitrate(3-) + CoA + H+  (cytosol)
   Genes: (BC21_RS21545 or WP_001285914.1) or BC21_RS01275

4. 2-methylcitrate dehydratase (MCITD), EC 4.2.1.79
   2-methylcitrate(3-) => (Z)-but-2-ene-1,2,3-tricarboxylate + H2O  (cytosol)
   Genes: WP_001275870.1 or BC21_RS21540

5. 2-methylisocitrate dehydratase (MICITD), EC 4.2.1.99
   (Z)-but-2-ene-1,2,3-tricarboxylate + H2O => (2S,3R)-3-hydroxybutane-1,2,3-tricarboxylate  (cytosol)

6. methylisocitrate lyase (MCITL2), EC 4.1.3.30
   (2S,3R)-3-hydroxybutane-1,2,3-tricarboxylate <=> Pyruvate + Succinate  (cytosol)
   Genes: BC21_RS21550 or WP_000052201.1

7. Malonyl CoA pyruvate carboxytransferase (MALCOAPYRCT)
   Malonyl-CoA + Pyruvate <=> Acetyl-CoA + Oxaloacetate  (cytosol)
   Genes: BC21_RS00095

8. S 2 Methyl 3 oxopropanoyl CoA pyruvate carboxyltransferase (PYRCT)
   (S)-methylmalonyl-CoA(5-) + Pyruvate <=> Oxaloacetate + Propanoyl-CoA  (cytosol)
   Genes: BC21_RS00095

9. Propanoyl-CoA:acetyl-CoA C-acyltransferase (PPCOACAT)
   choloyl-CoA(4-) + Propanoyl-CoA <=> 3alpha,7alpha,12alpha-trihydroxy-24-oxo-5beta-cholestan-26-oyl-CoA(4-) + CoA  (cytosol)
   Genes: WP_001301800.1 or BC21_RS21500

10. Phosphate acetyltransferase (PTA2), EC 2.3.1.8
   phosphate + Propanoyl-CoA => CoA + Propanoyl phosphate  (cytosol)
   Genes: BC21_RS09520 or WP_000582946.1 or WP_000086716.1

11. Propionate kinase (PPAKr), EC 2.7.2.1
   ADP + Propanoyl phosphate <=> ATP + Propionate  (cytosol)
   Genes: (WP_000095707.1 or BC21_RS05740 or BC21_RS09525) or (WP_001301837.1 or BC21_RS05740) or (BC21_RS05740 or WP_001301837.1)

12. Acetate Coenzyme A Ligase (ADP-Forming) (ACCOAL), EC 6.2.1.13
   ATP + CoA + Propionate => ADP + phosphate + Propanoyl-CoA  (cytosol)
   Genes: (WP_000078217.1 or BC21_RS00960) and (WP_000010271.1 or BC21_RS21535)

13. Acetyl Coenzyme A Synthase (Propionate) (ACS2), EC 6.2.1.17
   ATP + CoA + Propionate => AMP + Propanoyl-CoA + Diphosphate  (cytosol)
   Genes: BC21_RS21535 or WP_000010271.1

14. 3-Hydroxypropionate Dehydrogenase (3HPPD), EC 1.1.1.59
   3-hydroxypropionate + NAD+ <=> H+ + 3-oxopropanoate + NADH  (cytosol)
   Genes: BC21_RS14100

15. 3-Oxopropanoate:NADP+ oxidoreductase (decarboxylating, CoA-acetylating) (MMSAD5)
   CoA + 3-oxopropanoate + NADP+ <=> H+ + Malonyl-CoA + NADPH  (cytosol)
   Genes: WP_000799956.1 or BC21_RS04365

16. Acetoacetyl Coenzyme A:Acetate Coa-Transferase (AACOAT), EC 6.2.1.16
   Acetoacetate + ATP + CoA => Acetoacetyl-CoA + AMP + Diphosphate  (cytosol)
   Genes: unknown gene and (BC21_RS12550 or WP_000954308.1)

17. ATP:branched-chain-fatty-acid 1-phosphotransferase (BFAPT)
   ATP + H+ + Isobutyrate, 2-Methylpropanoate <=> 2-Methylpropanoyl phosphate + ADP  (cytosol)
   Genes: WP_001290322.1

18. Methylmalonyl-CoA mutase (MMM2r), EC 5.4.99.2
   Succinyl-CoA <=> (R)-methylmalonyl-CoA(5-)  (cytosol)
   Genes: BC21_RS06695 or WP_000064252.1

Genes: BC21_RS03395, BC21_RS14100, BC21_RS12550, WP_000954308.1, WP_000078217.1, BC21_RS00960, WP_000010271.1, BC21_RS21535, WP_001290322.1, BC21_RS00095, WP_001275870.1, BC21_RS21540, BC21_RS21550, WP_000052201.1, BC21_RS21545, WP_001285914.1, BC21_RS01275, BC21_RS06695, WP_000064252.1, WP_000799956.1, BC21_RS04365, BC21_RS01550, BC21_RS05745, WP_000095707.1, BC21_RS05740, BC21_RS09525, WP_001301837.1, WP_001301800.1, BC21_RS21500, BC21_RS09520, WP_000582946.1, WP_000086716.1